AGORA2 Salmonella enterica subsp enterica serovar Agona str 28 O 08: Methane metabolism
Organism: Salmonella enterica subsp enterica serovar Agona str 28 O 08
5 reactions and 6 genes.

reaction | equation | compartment | EC | gene rule | PMID
6P3HXI: 6-phospho-3-hexuloisomerase | D-arabino-6-Phospho-hex-3-ulose <=> D-Fructose 6-phosphate | cytosol | 5.3.1.27 | SA28_RS15085 or (WP_001149561.1 or SA28_RS10765) | -
FALDGAT: alpha,beta-Dihydroxyethyl-TPP:formaldehyde glycolaldehydetransferase | alpha,beta-Dihydroxyethyl-ThDP + formaldehyde <=> glycerone + proton + Thiamine diphosphate | cytosol | - | WP_000006778.1 | -
X5PGAT: D-Xylulose-5-phosphate:formaldehyde glycolaldehydetransferase | formaldehyde + D-xylulose 5-phosphate(2-) <=> glycerone + Glyceraldehyde 3-phosphate | cytosol | - | WP_000006778.1 | -
FALDH2: formaldehyde dehydrogenase | hydroxymethylglutathione + Nicotinamide adenine dinucleotide <=> S-formylglutathionate(1-) + proton + Nicotinamide adenine dinucleotide - reduced | cytosol | 1.1.1, 1.1.1.284 | SA28_RS14415 | -
SHMGTyOX: S-(hydroxymethyl)glutathione:NADP+ oxidoreductase | S-(hydroxymethyl)glutathione(1-) + Nicotinamide adenine dinucleotide phosphate <=> S-formylglutathionate(1-) + proton + Nicotinamide adenine dinucleotide phosphate - reduced | cytosol | 1.1.1.284 | WP_000646110.1 or SA28_RS14415 | -